Model Exported from COBRA Toolbox (emilpaulitz/PCM): MetaCyc:Rubisco shunt
Organism: Arabidopsis thaliana
7 reactions and 13 genes.

1. 2-phospho-D-glycerate hydro-lyase (phosphoenolpyruvate-forming), EC 4.2.1.11
   2-Phosphoglycerate <=> H2O, water + Phosphoenolpyruvate  (chloroplast)
   Genes: AXG93_2839s1230 or lcl_LVLJ01003949.1_prot_OAE19027.1_7690
   Rhea 10164, 10165; KEGG R00658; MetaNetX MNXR97932

2. RuBisCO, EC 4.1.1.39
   H2O, water + CO2, carbon dioxide + Ribulose 1,5-bisphosphate => 2 H+, proton + 2 3-Phosphoglycerate + rubisco carboxylation/oxygenation constraint  (chloroplast)
   Genes: (lcl_NC_042505.1_prot_YP_009646821.1_36 and RBCS1A [At1g67090]) or (lcl_NC_042505.1_prot_YP_009646821.1_36 and RBCS3B [At5g38410]) or (lcl_NC_042505.1_prot_YP_009646821.1_36 and RBCS2B [At5g38420]) or (lcl_NC_042505.1_prot_YP_009646821.1_36 and RBCS1B [At5g38430])
   Rhea 23124, 23125; KEGG R00024; MetaNetX MNXR191185

3. D-Fructose 6-phosphate:D-glyceraldehyde-3-phosphate glycolaldehyde transferase, EC 2.2.1.1
   D-Fructose 6-phosphate + Glyceraldehyde 3-phosphate <=> 2 H+, proton + Xylulose 5-phosphate + Erythrose 4-phosphate  (chloroplast)
   Rhea 27626, 27627; KEGG R01067; MetaNetX MNXR106812

4. Pyr kinase, EC 2.7.1.40
   Adenosine 5-diphosphate + Phosphoenolpyruvate + H+, proton => Adenosine 5-triphosphate + Pyruvate  (chloroplast)
   Genes: (PKp3 [At1g32440] and PKP-ALPHA [At3g22960]) or (PKP-ALPHA [At3g22960] and PKP-BETA1 [At5g52920])
   Rhea 18157, 18158; KEGG R00200; MetaNetX MNXR103371

5. Ru5P kinase, EC 2.7.1.19
   Adenosine 5-triphosphate + Ribulose 5-phosphate => Adenosine 5-diphosphate + H+, proton + Ribulose 1,5-bisphosphate  (chloroplast)
   Genes: AXG93_4225s1160 or lcl_LVLJ01000057.1_prot_OAE35813.1_13190
   Rhea 19365, 19366; KEGG R01523; MetaNetX MNXR191166

6. D-Ribulose-5-phosphate 3-epimerase, EC 5.1.3.1
   Ribulose 5-phosphate <=> Xylulose 5-phosphate  (chloroplast)
   Genes: lcl_LVLJ01000267.1_prot_OAE35085.1_16975
   Rhea 13677, 13678; KEGG R01529; MetaNetX MNXR104083

7. D-phosphoglycerate 2,3-phosphomutase, EC 5.4.2.11, 5.4.2.12
   2-Phosphoglycerate <=> 3-Phosphoglycerate  (chloroplast)
   Rhea 15901, 15902; KEGG R01518; MetaNetX MNXR102547